AGORA2 Escherichia coli P0304816 1: Cholesterol metabolism
Organism: Escherichia coli P0304816 1
4 reactions and 3 genes.

1. Dimethylallyltranstransferase (DMATT), EC 2.5.1.1
   Dimethylallyl diphosphate + Isopentenyl diphosphate -> Geranyl diphosphate + Diphosphate  (cytosol)
   Genes: unknown gene and ECP03048161_RS05810 and ECP03048161_RS22000 and unknown gene
   Rhea 22411; KEGG R01658; MetaNetX MNXR97512

2. Geranyltranstransferase (GRTT), EC 2.5.1.10
   Geranyl diphosphate + Isopentenyl diphosphate -> Farnesyl diphosphate + Diphosphate  (cytosol)
   Genes: unknown gene and ECP03048161_RS05810 and ECP03048161_RS22000 and unknown gene
   Rhea 19364; KEGG R02003; MetaNetX MNXR99634

3. Farnesyltranstransferase (FRTT), EC 2.5.1.29
   Farnesyl diphosphate + Isopentenyl diphosphate -> 2-trans,6-trans,10-trans-geranylgeranyl diphosphate(3-) + Diphosphate  (cytosol)
   Genes: ECP03048161_RS05810
   MetaNetX MNXR55435

4. Farnesyltranstransferase (Trans, Trans, Cis-Geranylgeranyl Diphosphate-Generating) (FT), EC 2.5.1.-
   Farnesyl diphosphate + Isopentenyl diphosphate -> Diphosphate + trans,trans,cis-Geranylgeranyl diphosphate  (cytosol)
   Genes: ECP03048161_RS12170
   MetaNetX MNXR99666